One subsystem of manoli_sucrose (SBGlab/PROMICON), a genome-scale metabolic model of Pseudomonas putida KT2440: 52 reactions and 68 genes.
The model file names no subsystems; reactions are grouped by the subsystem or pathway that their identifiers have in BiGG, VMH, KEGG or MetaCyc, so a group may be only a fragment of its pathway.

reaction | equation | compartment | EC | gene rule | PMID
1 3 diaminopromane transport via ABC system periplasm | 1 3 Diaminopropane [periplasm] + ATP [cytosol] + H2O [cytosol] => 1 3 Diaminopropane [cytosol] + ADP [cytosol] + H [cytosol] + Phosphate [cytosol] | several | - | - | -
cadaverine transport via ABC system periplasm | ATP [cytosol] + H2O [cytosol] + 1 5 Diaminopentane [periplasm] => ADP [cytosol] + H [cytosol] + Phosphate [cytosol] + 1 5 Diaminopentane [cytosol] | several | - | - | -
GABA transport via ABC system periplasm | ATP [cytosol] + H2O [cytosol] + 4_Aminobutanoate [periplasm] => ADP [cytosol] + H [cytosol] + Phosphate [cytosol] + 4_Aminobutanoate [cytosol] | several | - | PP_3814 and PP_3815 and PP_3816 and PP_3817 | -
cis 4 Hydroxy D proline transport via ABC system | ATP [cytosol] + H2O [cytosol] + cis 4 Hydroxy D proline [periplasm] => ADP [cytosol] + H [cytosol] + Phosphate [cytosol] + cis 4 Hydroxy D proline [cytosol] | several | - | PP_1259 | -
trans 4 Hydroxy D proline transport via ABC system | ATP [cytosol] + H2O [cytosol] + trans 4 Hydroxy L proline [periplasm] => ADP [cytosol] + H [cytosol] + Phosphate [cytosol] + trans 4 Hydroxy L proline [cytosol] | several | - | PP_1259 | -
D amino valeric acid transport via ABC system periplasm | ATP [cytosol] + H2O [cytosol] + 5_Aminopentanoate [periplasm] => ADP [cytosol] + H [cytosol] + Phosphate [cytosol] + 5_Aminopentanoate [cytosol] | several | - | PP_1137 and PP_1138 and PP_1139 and PP_1140 and PP_1141 | -
L oxoproline transport via ABC system | ATP [cytosol] + H2O [cytosol] + 5_Oxoproline [periplasm] => ADP [cytosol] + H [cytosol] + Phosphate [cytosol] + 5_Oxoproline [cytosol] | several | - | - | -
agmatine transport via ABC system periplasm | ATP [cytosol] + H2O [cytosol] + Agmatine [periplasm] => ADP [cytosol] + H [cytosol] + Phosphate [cytosol] + Agmatine [cytosol] | several | - | - | -
L Alaninylglutamate LalaLglu transport via ABC system periplasm | ATP [cytosol] + H2O [cytosol] + L alanine L glutamate [periplasm] => ADP [cytosol] + H [cytosol] + Phosphate [cytosol] + L alanine L glutamate [cytosol] | several | - | (PP_0882 or PP_0884 or PP_0885) and PP_0881 and PP_0880 and PP_0879 and PP_0878 | -
L Alaninylhistidine Ala His transport via ABC system periplasm | ATP [cytosol] + H2O [cytosol] + L_alaninylhistidine [periplasm] => ADP [cytosol] + H [cytosol] + Phosphate [cytosol] + L_alaninylhistidine [cytosol] | several | - | (PP_0882 or PP_0884 or PP_0885) and PP_0881 and PP_0880 and PP_0879 and PP_0878 | -
L Alaninylleucine Ala Leu transport via ABC system periplasm | ATP [cytosol] + H2O [cytosol] + L_alaninylleucine [periplasm] => ADP [cytosol] + H [cytosol] + Phosphate [cytosol] + L_alaninylleucine [cytosol] | several | - | (PP_0882 or PP_0884 or PP_0885) and PP_0881 and PP_0880 and PP_0879 and PP_0878 | -
L Alaninylthreonine Ala thr transport via ABC system periplasm | ATP [cytosol] + H2O [cytosol] + L_alaninylthreonine [periplasm] => ADP [cytosol] + H [cytosol] + Phosphate [cytosol] + L_alaninylthreonine [cytosol] | several | - | (PP_0882 or PP_0884 or PP_0885) and PP_0881 and PP_0880 and PP_0879 and PP_0878 | -
L Alaninyltryptophan Ala Trp transport via ABC system periplasm | ATP [cytosol] + H2O [cytosol] + L_alaninyltryptophan [periplasm] => ADP [cytosol] + H [cytosol] + Phosphate [cytosol] + L_alaninyltryptophan [cytosol] | several | - | (PP_0882 or PP_0884 or PP_0885) and PP_0881 and PP_0880 and PP_0879 and PP_0878 | -
beta alanyl L alanine transport via ABC system periplasm | ATP [cytosol] + H2O [cytosol] + beta alanyl L alanine [periplasm] => ADP [cytosol] + H [cytosol] + Phosphate [cytosol] + beta alanyl L alanine [cytosol] | several | - | (PP_0882 or PP_0884 or PP_0885) and PP_0881 and PP_0880 and PP_0879 and PP_0878 | -
beta alanyl beta alanine transport via ABC system periplasm | ATP [cytosol] + H2O [cytosol] + beta alanyl beta alanine [periplasm] => ADP [cytosol] + H [cytosol] + Phosphate [cytosol] + beta alanyl beta alanine [cytosol] | several | - | (PP_0882 or PP_0884 or PP_0885) and PP_0881 and PP_0880 and PP_0879 and PP_0878 | -
beta alanyl L glycine transport via ABC system periplasm | ATP [cytosol] + H2O [cytosol] + beta alanyl L glycine [periplasm] => ADP [cytosol] + H [cytosol] + Phosphate [cytosol] + beta alanyl L glycine [cytosol] | several | - | (PP_0882 or PP_0884 or PP_0885) and PP_0881 and PP_0880 and PP_0879 and PP_0878 | -
beta alanyl L leucine transport via ABC system periplasm | ATP [cytosol] + H2O [cytosol] + beta alanyl L leucine [periplasm] => ADP [cytosol] + H [cytosol] + Phosphate [cytosol] + beta alanyl L leucine [cytosol] | several | - | (PP_0882 or PP_0884 or PP_0885) and PP_0881 and PP_0880 and PP_0879 and PP_0878 | -
beta alanyl L alanine transport via ABC system periplasm | ATP [cytosol] + H2O [cytosol] + beta_Alaninamide [periplasm] => ADP [cytosol] + H [cytosol] + Phosphate [cytosol] + beta_Alaninamide [cytosol] | several | - | (PP_0882 or PP_0884 or PP_0885) and PP_0881 and PP_0880 and PP_0879 and PP_0878 | -
Carnosine transport via ABC system periplasm | ATP [cytosol] + H2O [cytosol] + L_Carnosine [periplasm] => ADP [cytosol] + H [cytosol] + Phosphate [cytosol] + L_Carnosine [cytosol] | several | - | (PP_0882 or PP_0884 or PP_0885) and PP_0881 and PP_0880 and PP_0879 and PP_0878 | -
Choline sulfate ABC transporter | ATP [cytosol] + H2O [cytosol] + Choline_sulfate [periplasm] => ADP [cytosol] + H [cytosol] + Phosphate [cytosol] + Choline_sulfate [cytosol] | several | - | (PP_0075 and PP_0076) or (PP_0868 and (PP_0869 or PP_0871) and PP_0870) | -
D arginine transport via ABC system periplasm | ATP [cytosol] + H2O [cytosol] + D_Arginine [periplasm] => ADP [cytosol] + H [cytosol] + Phosphate [cytosol] + D_Arginine [cytosol] | several | - | - | -
D asparagine transport via ABC system periplasm | ATP [cytosol] + H2O [cytosol] + D_Asparagine [periplasm] => ADP [cytosol] + H [cytosol] + Phosphate [cytosol] + D_Asparagine [cytosol] | several | - | - | -
1 4 Diguanidinobutane transport via ABC system periplasm | ATP [cytosol] + H2O [cytosol] + 1 4 Diguanidinobutane [periplasm] => ADP [cytosol] + H [cytosol] + Phosphate [cytosol] + 1 4 Diguanidinobutane [cytosol] | several | - | - | -
D leucine transport via ABC system periplasm | ATP [cytosol] + H2O [cytosol] + D_Leucine [periplasm] => ADP [cytosol] + H [cytosol] + Phosphate [cytosol] + D_Leucine [cytosol] | several | - | - | -
D lysine transport via ABC system periplasm | ATP [cytosol] + H2O [cytosol] + D_Lysine [periplasm] => ADP [cytosol] + H [cytosol] + Phosphate [cytosol] + D_Lysine [cytosol] | several | - | (PP_0280 and PP_0281 and PP_0282 and PP_0283) or (PP_4483 and PP_4484 and PP_4485 and PP_4486) or (PP_3593 and PP_3594 and PP_3595 and PP_3597) | -
Glycine betaine transport via ABC system periplasm | ATP [cytosol] + H2O [cytosol] + N N Dimethylglycine [periplasm] => ADP [cytosol] + H [cytosol] + Phosphate [cytosol] + N N Dimethylglycine [cytosol] | several | - | PP_0294 and PP_0295 and PP_0296 | -
dimethyl sulfone transport via ABC system periplasm | ATP [cytosol] + H2O [cytosol] + Dimethyl_sulfone [periplasm] => ADP [cytosol] + H [cytosol] + Phosphate [cytosol] + Dimethyl_sulfone [cytosol] | several | - | (PP_0237 and PP_0240 and PP_0239) or (PP_0233 and PP_0232 and PP_0231) | -
D Ornithine transport via ABC system periplasm | ATP [cytosol] + H2O [cytosol] + D_Ornithine [periplasm] => ADP [cytosol] + H [cytosol] + Phosphate [cytosol] + D_Ornithine [cytosol] | several | - | PP_0280 and PP_0281 and PP_0282 and PP_0283 | -
D proline transport via ABC system periplasm | ATP [cytosol] + H2O [cytosol] + D_Proline [periplasm] => ADP [cytosol] + H [cytosol] + Phosphate [cytosol] + D_Proline [cytosol] | several | - | - | -
D valine transport via ABC system periplasm | ATP [cytosol] + H2O [cytosol] + D_Valine [periplasm] => ADP [cytosol] + H [cytosol] + Phosphate [cytosol] + D_Valine [cytosol] | several | - | PP_4863 and PP_4864 and PP_4866 and PP_4867 and PP_4865 | -
L ectoine transport via ABC system periplasm | ATP [cytosol] + H2O [cytosol] + L_Ectoine [periplasm] => ADP [cytosol] + H [cytosol] + Phosphate [cytosol] + L_Ectoine [cytosol] | several | - | PP_4425 and PP_4428 and PP_4427 and PP_4426 | -
L Glycinylglutamine Gly Gln transport via ABC system periplasm | ATP [cytosol] + H2O [cytosol] + L_glycinylglutamine [periplasm] => ADP [cytosol] + H [cytosol] + Phosphate [cytosol] + L_glycinylglutamine [cytosol] | several | - | (PP_0882 or PP_0884 or PP_0885) and PP_0881 and PP_0880 and PP_0879 and PP_0878 | -
L Glycinylglutamate Gly Glu transport via ABC system periplasm | ATP [cytosol] + H2O [cytosol] + L_glycinylglutamate [periplasm] => ADP [cytosol] + H [cytosol] + Phosphate [cytosol] + L_glycinylglutamate [cytosol] | several | - | (PP_0882 or PP_0884 or PP_0885) and PP_0881 and PP_0880 and PP_0879 and PP_0878 | -
L Glycinilglycine Gly Gly transport via ABC system periplasm | ATP [cytosol] + H2O [cytosol] + Glycylglycine [periplasm] => ADP [cytosol] + H [cytosol] + Phosphate [cytosol] + Glycylglycine [cytosol] | several | - | (PP_0882 or PP_0884 or PP_0885) and PP_0881 and PP_0880 and PP_0879 and PP_0878 | -
L Glycinylmethionine Gly Met transport via ABC system periplasm | ATP [cytosol] + H2O [cytosol] + L_Glycinylmethionine [periplasm] => ADP [cytosol] + H [cytosol] + Phosphate [cytosol] + L_Glycinylmethionine [cytosol] | several | - | (PP_0882 or PP_0884 or PP_0885) and PP_0881 and PP_0880 and PP_0879 and PP_0878 | -
L Glycinilphenylalanin Gly Phe transport via ABC system periplasm | ATP [cytosol] + H2O [cytosol] + Glycyl L phenylalanin [periplasm] => ADP [cytosol] + H [cytosol] + Phosphate [cytosol] + Glycyl L phenylalanin [cytosol] | several | - | (PP_0882 or PP_0884 or PP_0885) and PP_0881 and PP_0880 and PP_0879 and PP_0878 | -
L Glycinylserine Gly Ser transport via ABC system periplasm | ATP [cytosol] + H2O [cytosol] + L_glycinylserine [periplasm] => ADP [cytosol] + H [cytosol] + Phosphate [cytosol] + L_glycinylserine [cytosol] | several | - | (PP_0882 or PP_0884 or PP_0885) and PP_0881 and PP_0880 and PP_0879 and PP_0878 | -
Guanidinoacetate transport via ABC system periplasm | ATP [cytosol] + H2O [cytosol] + Guanidinoacetate [periplasm] => ADP [cytosol] + H [cytosol] + Phosphate [cytosol] + Guanidinoacetate [cytosol] | several | - | - | -
Guanidinovaleric acid transport via ABC system periplasm | ATP [cytosol] + H2O [cytosol] + delta Guanidinovaleric acid [periplasm] => ADP [cytosol] + H [cytosol] + Phosphate [cytosol] + delta Guanidinovaleric acid [cytosol] | several | - | - | -
L hcys L transport via ABC system periplasm | ATP [cytosol] + H2O [cytosol] + L_Homocysteine [periplasm] => ADP [cytosol] + H [cytosol] + Phosphate [cytosol] + L_Homocysteine [cytosol] | several | - | - | -
L Histidinylglycine His Gly transport via ABC system periplasm | ATP [cytosol] + H2O [cytosol] + L_histidinylglycine [periplasm] => ADP [cytosol] + H [cytosol] + Phosphate [cytosol] + L_histidinylglycine [cytosol] | several | - | (PP_0882 or PP_0884 or PP_0885) and PP_0881 and PP_0880 and PP_0879 and PP_0878 | -
L Histidinylhistidine His His transport via ABC system periplasm | ATP [cytosol] + H2O [cytosol] + L_histidinylhistidine [periplasm] => ADP [cytosol] + H [cytosol] + Phosphate [cytosol] + L_histidinylhistidine [cytosol] | several | - | (PP_0882 or PP_0884 or PP_0885) and PP_0881 and PP_0880 and PP_0879 and PP_0878 | -
L leucylleucine leuleu transport via ABC system periplasm | ATP [cytosol] + H2O [cytosol] + leucyl_leucine [periplasm] => ADP [cytosol] + H [cytosol] + Phosphate [cytosol] + leucyl_leucine [cytosol] | several | - | (PP_0882 or PP_0884 or PP_0885) and PP_0881 and PP_0880 and PP_0879 and PP_0878 | -
mannose transport via ABC transporter | ATP [cytosol] + H2O [cytosol] + D_Mannose [periplasm] => ADP [cytosol] + H [cytosol] + Phosphate [cytosol] + D_Mannose [cytosol] | several | - | - | -
Carbamoylputrescine transport via ABC system periplasm | ATP [cytosol] + H2O [cytosol] + N_Carbamoylputrescine [periplasm] => ADP [cytosol] + H [cytosol] + Phosphate [cytosol] + N_Carbamoylputrescine [cytosol] | several | - | - | -
oxo arginine transport via ABC system periplasm | ATP [cytosol] + H2O [cytosol] + 2_Oxoarginine [periplasm] => ADP [cytosol] + H [cytosol] + Phosphate [cytosol] + 2_Oxoarginine [cytosol] | several | - | - | -
Phenylacetaldehyde transport via ABC system periplasm | ATP [cytosol] + H2O [cytosol] + Phenylacetaldehyde [periplasm] => ADP [cytosol] + H [cytosol] + Phosphate [cytosol] + Phenylacetaldehyde [cytosol] | several | - | PP_3466 or (PP_2673 and PP_2676) | -
phenylethylethanol abc transporter | ATP [cytosol] + H2O [cytosol] + Phenylethylalcohol [periplasm] => ADP [cytosol] + H [cytosol] + Phosphate [cytosol] + Phenylethylalcohol [cytosol] | several | - | PP_2673 and PP_2676 | -
Phenyl ethylamine transport via ABC system periplasm | ATP [cytosol] + H2O [cytosol] + Phenethylamine [periplasm] => ADP [cytosol] + H [cytosol] + Phosphate [cytosol] + Phenethylamine [cytosol] | several | - | PP_3466 | -
phosphate transport via ABC system uptake periplasm | ATP [cytosol] + H2O [cytosol] + Diphosphate [periplasm] => ADP [cytosol] + H [cytosol] + Phosphate [cytosol] + Diphosphate [cytosol] | several | - | (PP_5327 and PP_5326 and PP_5328 and PP_5329) or (PP_2658 and PP_2659 and PP_2657 and PP_2656) | -
siroheme transport via ABC system periplasm to cytosol | ATP [cytosol] + H2O [cytosol] + Siroheme [periplasm] => ADP [cytosol] + H [cytosol] + Phosphate [cytosol] + Siroheme [cytosol] | several | - | PP_4689 and PP_4687 and PP_4688 and PP_4686 | -
pentanesulfonate transport via ABC system periplasm | ATP [cytosol] + H2O [cytosol] + pentanesulfonate [periplasm] => ADP [cytosol] + H [cytosol] + Phosphate [cytosol] + pentanesulfonate [cytosol] | several | - | (PP_0237 and PP_0240 and PP_0239) or (PP_0233 and PP_0232 and PP_0231) | -

Genes: PP_3814, PP_3815, PP_3816, PP_3817, PP_1259, PP_1137, PP_1138, PP_1139, PP_1140, PP_1141, PP_0882, PP_0884, PP_0885, PP_0881, PP_0880, PP_0879, PP_0878, PP_0075, PP_0076, PP_0868, PP_0869, PP_0871, PP_0870, PP_0280, PP_0281, PP_0282, PP_0283, PP_4483, PP_4484, PP_4485, PP_4486, PP_3593, PP_3594, PP_3595, PP_3597, PP_0294, PP_0295, PP_0296, PP_0237, PP_0240, PP_0239, PP_0233, PP_0232, PP_0231, PP_4863, PP_4864, PP_4866, PP_4867, PP_4865, PP_4425, PP_4428, PP_4427, PP_4426, PP_3466, PP_2673, PP_2676, PP_5327, PP_5326, PP_5328, PP_5329, PP_2658, PP_2659, PP_2657, PP_2656, PP_4689, PP_4687, PP_4688, PP_4686

Subsystem: Transport, ABC system